One subsystem of AGORA2 Acinetobacter lwoffii NCTC 5866, a genome-scale metabolic model of Acinetobacter lwoffii NCTC 5866, version 2.01: 19 reactions and 21 genes.

- ATP + 5-Phospho-alpha-D-ribose 1-diphosphate → Diphosphate + 1-(5-Phosphoribosyl)-ATP in the cytosol. ATP phosphoribosyltransferase (EC 2.4.2.17), encoded by 981327.3.10_2.peg or 981327.3.2923_1.peg. MetaNetX MNXR68424.
- H2O + 1-(5-Phosphoribosyl)-ATP → H+ + Diphosphate + 1-(5-Phosphoribosyl)-AMP in the cytosol. phosphoribosyl-ATP pyrophosphatase (EC 3.6.1.31), encoded by 981327.3.2265_5_4.peg. MetaNetX MNXR4426.
- H2O + 1-(5-Phosphoribosyl)-AMP → 1-(5-Phosphoribosyl)-5-[(5-phosphoribosylamino)methylideneamino]imidazole-4-carboxamide in the cytosol. phosphoribosyl-AMP cyclohydrolase (EC 3.5.4.19), encoded by 981327.3.2265_5_4.peg. MetaNetX MNXR4424.
- 1-(5-Phosphoribosyl)-5-[(5-phosphoribosylamino)methylideneamino]imidazole-4-carboxamide ⇌ 5-[(5-phospho-1-deoxyribulos-1-ylamino)methylideneamino]-1-(5-phosphoribosyl)imidazole-4-carboxamide in the cytosol. 1-(5-phosphoribosyl)-5-[(5-phosphoribosylamino)methylideneamino)imidazole-4-carboxamide isomerase (EC 5.3.1.16), encoded by 981327.3.2367_6.peg. MetaNetX MNXR4439.
- L-glutamine + 5-[(5-phospho-1-deoxyribulos-1-ylamino)methylideneamino]-1-(5-phosphoribosyl)imidazole-4-carboxamide → 5-Amino-1-(5-Phospho-D-ribosyl)imidazole-4-carboxamide + D-erythro-1-(Imidazol-4-yl)glycerol 3-phosphate + L-glutamate + H+ in the cytosol. Imidazole-glycerol-3-phosphate synthase (EC 2.4.2.-), encoded by 981327.3.2370_7.peg. MetaNetX MNXR31741.
- D-erythro-1-(Imidazol-4-yl)glycerol 3-phosphate → H2O + 3-(Imidazol-4-yl)-2-oxopropyl phosphate in the cytosol. imidazoleglycerol-phosphate dehydratase (EC 4.2.1.19), encoded by 981327.3.2371_8.peg. MetaNetX MNXR3090.
- 2-Oxoglutarate + L-Histidinol phosphate ⇌ L-glutamate + 3-(Imidazol-4-yl)-2-oxopropyl phosphate in the cytosol. Histidinol-phosphate aminotransferase (EC 2.6.1.9), encoded by 981327.3.2925_9.peg. MetaNetX MNXR31722.
- H2O + L-Histidinol phosphate → L-Histidinol + phosphate in the cytosol. histidinol-phosphatase (EC 3.1.3.15), no gene assigned. MetaNetX MNXR2969.
- H2O + L-Histidinol + 2 NAD+ → 3 H+ + L-histidine + 2 NADH in the cytosol. histidinol dehydrogenase (EC 1.1.1.23), encoded by 981327.3.2924_15.peg. MetaNetX MNXR2968.
- L-histidine → Ammonium + Urocanate in the cytosol. Histidase (EC 4.3.1.3), no gene assigned. MetaNetX MNXR83116.
- H2O + Urocanate → 4-Imidazolone-5-propanoate in the cytosol. Urocanase (EC 4.2.1.49), no gene assigned. KEGG R02914; MetaNetX MNXR105150.
- 4-Imidazolone-5-propanoate + H2O → N-Formimidoyl-L-glutamate + H+ in the cytosol. Imidazolonepropionase (EC 3.5.2.7), no gene assigned. Rhea 23663; KEGG R02288; MetaNetX MNXR100896.
- N-Formimidoyl-L-glutamate + H2O + H+ → Formamide + L-glutamate in the cytosol. formimidoylglutamase (EC 3.5.3.8), encoded by P800_RS03560. MetaNetX MNXR33152.
- H+ + L-histidine → CO2 + Histamine in the cytosol. Histidine Decarboxylase (EC 4.1.1.22, 4.1.1.28), encoded by P800_RS12825 or ppc [WP_004647681.1]. Rhea 20843; KEGG R01167; MetaNetX MNXR100581.
- L-Histidinol + NAD+ ⇌ H+ + L-Histidinal + NADH in the cytosol. L-histidinol:NAD+ oxidoreductase, encoded by (P800_RS00055 or hisD [WP_004646026.1]) or (P800_RS00055 or hisD [WP_004646026.1]). MetaNetX MNXR58251.
- H2O + L-Histidinal + NAD+ → 2 H+ + L-histidine + NADH in the cytosol. L-histidinal:NAD+ oxidoreductase, encoded by (hisD [WP_004646026.1] or P800_RS00055) or (P800_RS00055 or hisD [WP_004646026.1]). MetaNetX MNXR59227.
- H2O + imidazole-4-acetaldehyde + NAD+ → 2 H+ + imidazol-4-ylacetate + NADH in the cytosol. Imidazole Acetaldeyde Dehydrogenase (EC 1.2.1.3), encoded by P800_RS06600 or WP_034605839.1 or P800_RS15430 or P800_RS13175 or exaC [WP_004647614.1] or exaC [WP_004647791.1]. Rhea 31062; KEGG R04065; MetaNetX MNXR95745.
- H2O + Indole-3-acetamide → indole-3-acetate + Ammonium in the cytosol. iad[c] amidohydrolase (EC 3.5.1.4), encoded by P800_RS02165. MetaNetX MNXR81679.
- H2O + N-Formyl-L-aspartate ⇌ L-aspartate + Formate in the cytosol. N-Formyl-L-aspartate amidohydrolase, encoded by P800_RS12265 or pncA [WP_004647181.1].

Genes: 981327.3.10_2.peg, 981327.3.2923_1.peg, P800_RS03560, P800_RS12825, ppc, 981327.3.2924_15.peg, P800_RS00055, hisD, 981327.3.2925_9.peg, 981327.3.2370_7.peg, 981327.3.2371_8.peg, P800_RS06600, WP_034605839.1, P800_RS15430, P800_RS13175, exaC, P800_RS02165, P800_RS12265, pncA, 981327.3.2265_5_4.peg, 981327.3.2367_6.peg

Subsystem: Histidine metabolism